# Metabolic pathways - Pseudomonas ogarae F113 (part 11 of 11)
KEGG pathway pfe01100
Organism: Pseudomonas ogarae F113 (Prokaryotes > Bacteria > other Gammaproteobacteria > Pseudomonas)
Projected from a reference pathway through KEGG orthologs, so not all of it need apply to this organism.

[Further reactions]
* 3-Oxoacyl-[acyl-carrier protein] <=> (3R)-3-Hydroxyacyl-[acyl-carrier protein]. (3R)-3-Hydroxyacyl-[acyl-carrier protein] + NADP+ <=> 3-Oxoacyl-[acyl-carrier protein] + NADPH + H+ (R02767, EC 1.1.1.100). Catalysed by 3-oxoacyl-[acyl-carrier protein] reductase: PSF113_0272, PSF113_0459, PSF113_0675, PSF113_2535, PSF113_2891, PSF113_3367, verA, PSF113_4067, fabG, PSF113_4551.
* (3R)-3-Hydroxyacyl-[acyl-carrier protein] <=> trans-2,3-Dehydroacyl-[acyl-carrier protein]. (3R)-3-Hydroxyacyl-[acyl-carrier protein] <=> trans-2,3-Dehydroacyl-[acyl-carrier protein] + H2O (R10208, EC 4.2.1.59). Catalysed by 3-hydroxyacyl-[acyl-carrier protein] dehydratase / trans-2-decenoyl-[acyl-carrier protein] isomerase: fabA; 3-hydroxyacyl-[acyl-carrier-protein] dehydratase: fabZ.
* UDP-N-acetylmuramoyl-L-alanine <=> UDP-N-acetylmuramoyl-L-alanyl-D-glutamate. ATP + UDP-N-acetylmuramoyl-L-alanine + D-Glutamate <=> ADP + Orthophosphate + UDP-N-acetylmuramoyl-L-alanyl-D-glutamate (R02783, EC 6.3.2.9). Catalysed by UDP-N-acetylmuramoylalanine--D-glutamate ligase: PSF113_4785.
* UDP-N-acetylmuramoyl-L-alanyl-gamma-D-glutamyl-L-lysine <=> UDPMurNAc(oyl-L-Ala-D-gamma-Glu-L-Lys-D-Ala-D-Ala). ATP + UDP-N-acetylmuramoyl-L-alanyl-gamma-D-glutamyl-L-lysine + D-Alanyl-D-alanine <=> ADP + Orthophosphate + UDPMurNAc(oyl-L-Ala-D-gamma-Glu-L-Lys-D-Ala-D-Ala) (R04573, EC 6.3.2.10). Catalysed by UDP-N-acetylmuramoyl-tripeptide--D-alanyl-D-alanine ligase: PSF113_4787.
* UDPMurNAc(oyl-L-Ala-D-gamma-Glu-L-Lys-D-Ala-D-Ala) <=> MurAc(oyl-L-Ala-D-gamma-Glu-L-Lys-D-Ala-D-Ala)-diphospho-undecaprenol. UDPMurNAc(oyl-L-Ala-D-gamma-Glu-L-Lys-D-Ala-D-Ala) + di-trans,poly-cis-Undecaprenyl phosphate <=> UMP + MurAc(oyl-L-Ala-D-gamma-Glu-L-Lys-D-Ala-D-Ala)-diphospho-undecaprenol (R05629, EC 2.7.8.13). Catalysed by phospho-N-acetylmuramoyl-pentapeptide-transferase: mraY.
* MurAc(oyl-L-Ala-D-gamma-Glu-L-Lys-D-Ala-D-Ala)-diphospho-undecaprenol <=> Undecaprenyl-diphospho-N-acetylmuramoyl-(N-acetylglucosamine)-L-alanyl-gamma-D-glutamyl-L-lysyl-D-alanyl-D-alanine. MurAc(oyl-L-Ala-D-gamma-Glu-L-Lys-D-Ala-D-Ala)-diphospho-undecaprenol + UDP-N-acetyl-alpha-D-glucosamine <=> Undecaprenyl-diphospho-N-acetylmuramoyl-(N-acetylglucosamine)-L-alanyl-gamma-D-glutamyl-L-lysyl-D-alanyl-D-alanine + UDP (R05662, EC 2.4.1.227). Catalysed by UDP-N-acetylglucosamine--N-acetylmuramyl-(pentapeptide) pyrophosphoryl-undecaprenol N-acetylglucosamine transferase: PSF113_4783.
* XTP <=> Xanthosine 5'-phosphate. XTP + H2O <=> Xanthosine 5'-phosphate + Diphosphate (R02720, EC 3.6.1.66). Catalysed by XTP/dITP diphosphohydrolase: rdgB.
* 5-Hydroxyindoleacetaldehyde <=> Serotonin. Serotonin + H2O + Oxygen <=> 5-Hydroxyindoleacetaldehyde + Ammonia + Hydrogen peroxide (R02908, EC 1.4.3.4). Catalysed by monoamine oxidase: PSF113_5508.
* UDP-N-acetylmuramoyl-L-alanine <=> UDP-N-acetylmuramate. ATP + UDP-N-acetylmuramate + L-Alanine <=> ADP + Orthophosphate + UDP-N-acetylmuramoyl-L-alanine (R03193, EC 6.3.2.8). Catalysed by UDP-N-acetylmuramate--alanine ligase: murC (PSF113_4782).
* O-Acetyl-L-homoserine <=> L-Cystathionine. O-Acetyl-L-homoserine + L-Cysteine <=> L-Cystathionine + Acetate (R03217, EC 2.5.1.48). Catalysed by cystathionine gamma-synthase: metZ.
* 4-Trimethylammoniobutanal <=> 4-Trimethylammoniobutanoate. 4-Trimethylammoniobutanal + NAD+ + H2O <=> 4-Trimethylammoniobutanoate + NADH + H+ (R03283, EC 1.2.1.3). Catalysed by aldehyde dehydrogenase (NAD+): PSF113_2092, PSF113_2231, PSF113_2572, pnpD.
* 4-Trimethylammoniobutanoate <=> Carnitine. 4-Trimethylammoniobutanoate + 2-Oxoglutarate + Oxygen <=> Carnitine + Succinate + CO2 (R02397, EC 1.14.11.1). Catalysed by gamma-butyrobetaine dioxygenase: PSF113_5458.
* 2-Carboxy-2,5-dihydro-5-oxofuran-2-acetate <=> 3-Carboxy-cis,cis-muconate (R03307, EC 5.5.1.2). Catalysed by 3-carboxy-cis,cis-muconate cycloisomerase: PSF113_1344.
* 3-Carboxy-cis,cis-muconate <=> 3,4-Dihydroxybenzoate. 3,4-Dihydroxybenzoate + Oxygen <=> 3-Carboxy-cis,cis-muconate (R01631, EC 1.13.11.3). Catalysed by protocatechuate 3,4-dioxygenase, alpha subunit: PSF113_1342, pcaG (PSF113_5376); protocatechuate 3,4-dioxygenase, beta subunit: PSF113_1341, pcaH (PSF113_5375).
* 2-Carboxy-2,5-dihydro-5-oxofuran-2-acetate <=> 2-Oxo-2,3-dihydrofuran-5-acetate. 2-Carboxy-2,5-dihydro-5-oxofuran-2-acetate <=> 2-Oxo-2,3-dihydrofuran-5-acetate + CO2 (R03470, EC 4.1.1.44). Catalysed by 4-carboxymuconolactone decarboxylase: PSF113_0917, pcaC (PSF113_1346), PSF113_2600.
* 3'-AMP <=> Adenosine. 3'-AMP + H2O <=> Adenosine + Orthophosphate (R01562, EC 3.1.3.6). Catalysed by 5'/3'-nucleotidase: surE.
* 3'-UMP <=> Uridine. 3'-UMP + H2O <=> Uridine + Orthophosphate (R01877, EC 3.1.3.6). Catalysed by 5'/3'-nucleotidase: surE.
* Carbamate <=> Carbamoyl phosphate. ATP + Carbamate <=> ADP + Carbamoyl phosphate (R01395, EC 2.7.2.2, 6.3.5.5). Catalysed by carbamate kinase: PSF113_1266; carbamoyl-phosphate synthase large subunit: carB; carbamoyl-phosphate synthase small subunit: carA.
* Hydrogen selenide <=> Selenophosphoric acid. ATP + Hydrogen selenide + H2O <=> AMP + Selenophosphoric acid + Orthophosphate (R03595, EC 2.7.9.3). Catalysed by selenide, water dikinase: selD (PSF113_3855).
* Glutaminyl-tRNA <=> L-Glutamine. ATP + L-Glutamine + tRNA(Gln) <=> AMP + Diphosphate + Glutaminyl-tRNA (R03652, EC 6.1.1.18). Catalysed by glutaminyl-tRNA synthetase: glnS (PSF113_1996).
* Aminoacetone <=> Methylglyoxal. Aminoacetone + H2O + Oxygen <=> Methylglyoxal + Ammonia + Hydrogen peroxide (R02529, EC 1.4.3.4). Catalysed by monoamine oxidase: PSF113_5508.
* Phylloquinone <=> Phylloquinol. Phylloquinone + NADH + H+ <=> Phylloquinol + NAD+ (R03816, EC 1.6.5.2). Catalysed by NAD(P)H dehydrogenase (quinone): PSF113_2268, PSF113_2821; NAD(P)H dehydrogenase (quinone): PSF113_4434; NAD(P)H dehydrogenase (quinone): PSF113_2585.
* Glutaminyl-tRNA <=> L-Glutamyl-tRNA(Gln). Glutaminyl-tRNA + L-Glutamate + Orthophosphate + ADP <=> L-Glutamyl-tRNA(Gln) + L-Glutamine + ATP + H2O (R03905, EC 6.3.5.7). Catalysed by aspartyl-tRNA(Asn)/glutamyl-tRNA(Gln) amidotransferase subunit B: gatB (PSF113_0920).
* 3'-CMP <=> Cytidine. 3'-CMP + H2O <=> Cytidine + Orthophosphate (R02370, EC 3.1.3.6). Catalysed by 5'/3'-nucleotidase: surE.
* 3-Hydroxyisovaleryl-CoA <=> 3-Methylcrotonyl-CoA. 3-Hydroxyisovaleryl-CoA <=> 3-Methylcrotonyl-CoA + H2O (R04137, EC 4.2.1.17). Catalysed by enoyl-CoA hydratase: PSF113_2853; 3-hydroxyacyl-CoA dehydrogenase / enoyl-CoA hydratase / 3-hydroxybutyryl-CoA epimerase: PSF113_4100; 3-hydroxyacyl-CoA dehydrogenase / enoyl-CoA hydratase / 3-hydroxybutyryl-CoA epimerase / enoyl-CoA isomerase: faoA.
* (2S,3S)-3-Hydroxy-2-methylbutanoyl-CoA <=> 2-Methylacetoacetyl-CoA. (2S,3S)-3-Hydroxy-2-methylbutanoyl-CoA + NAD+ <=> 2-Methylacetoacetyl-CoA + NADH + H+ (R04203, EC 1.1.1.35). Catalysed by 3-hydroxyacyl-CoA dehydrogenase / enoyl-CoA hydratase / 3-hydroxybutyryl-CoA epimerase: PSF113_4100; 3-hydroxyacyl-CoA dehydrogenase / enoyl-CoA hydratase / 3-hydroxybutyryl-CoA epimerase / enoyl-CoA isomerase: faoA.
* (2S,3S)-3-Hydroxy-2-methylbutanoyl-CoA <=> 2-Methylbut-2-enoyl-CoA. (2S,3S)-3-Hydroxy-2-methylbutanoyl-CoA <=> 2-Methylbut-2-enoyl-CoA + H2O (R04204, EC 4.2.1.17). Catalysed by enoyl-CoA hydratase: PSF113_2853; 3-hydroxyacyl-CoA dehydrogenase / enoyl-CoA hydratase / 3-hydroxybutyryl-CoA epimerase: PSF113_4100; 3-hydroxyacyl-CoA dehydrogenase / enoyl-CoA hydratase / 3-hydroxybutyryl-CoA epimerase / enoyl-CoA isomerase: faoA.
* 2-Methylbut-2-enoyl-CoA <=> (S)-2-Methylbutanoyl-CoA. (S)-2-Methylbutanoyl-CoA + Acceptor <=> 2-Methylbut-2-enoyl-CoA + Reduced acceptor (R03172, EC 1.3.8.1, 1.3.8.7). Catalysed by butyryl-CoA dehydrogenase: PSF113_2852; acyl-CoA dehydrogenase: pdtO, PSF113_3410, PSF113_3878.
* 2-Pyrone-4,6-dicarboxylate <=> (1E)-4-Oxobut-1-ene-1,2,4-tricarboxylate. 2-Pyrone-4,6-dicarboxylate + H2O <=> (1E)-4-Oxobut-1-ene-1,2,4-tricarboxylate (R04277, EC 3.1.1.57). Catalysed by 2-pyrone-4,6-dicarboxylate lactonase: PSF113_3475.
* (1E)-4-Oxobut-1-ene-1,2,4-tricarboxylate <=> (1E,3E)-4-Hydroxybuta-1,3-diene-1,2,4-tricarboxylate (R07839, EC 5.3.2.8). Catalysed by 4-oxalomesaconate tautomerase: PSF113_3478.
* trans-3-Hydroxy-L-proline <=> 1-Pyrroline-2-carboxylate. trans-3-Hydroxy-L-proline <=> 1-Pyrroline-2-carboxylate + H2O (R04374, EC 4.2.1.77). Catalysed by trans-L-3-hydroxyproline dehydratase: PSF113_3720.
* 4-Carboxy-4-hydroxy-2-oxoadipate <=> (1E)-4-Oxobut-1-ene-1,2,4-tricarboxylate. 4-Carboxy-4-hydroxy-2-oxoadipate <=> (1E)-4-Oxobut-1-ene-1,2,4-tricarboxylate + H2O (R04478, EC 4.2.1.83). Catalysed by 4-oxalomesaconate hydratase: PSF113_3480.
* 3-(3-Hydroxyphenyl)propanoic acid <=> 3-(2,3-Dihydroxyphenyl)propanoate. 3-(3-Hydroxyphenyl)propanoic acid + Oxygen + NADH + H+ <=> 3-(2,3-Dihydroxyphenyl)propanoate + H2O + NAD+ (R06786, EC 1.14.13.127). Catalysed by 3-(3-hydroxy-phenyl)propionate hydroxylase: PSF113_2094, PSF113_2493, PSF113_3456.
* Phenylpropanoate <=> cis-3-(Carboxy-ethyl)-3,5-cyclo-hexadiene-1,2-diol. Phenylpropanoate + Oxygen + NADH + H+ <=> cis-3-(Carboxy-ethyl)-3,5-cyclo-hexadiene-1,2-diol + NAD+ (R06782, EC 1.14.12.19). Catalysed by 3-phenylpropionate/trans-cinnamate dioxygenase ferredoxin reductase component: ethA.
* 5-Hydroxyindoleacetaldehyde <=> 5-Hydroxyindoleacetate. 5-Hydroxyindoleacetaldehyde + NAD+ + H2O <=> 5-Hydroxyindoleacetate + H+ + NADH (R04903, EC 1.2.1.3). Catalysed by aldehyde dehydrogenase (NAD+): PSF113_2092, PSF113_2231, PSF113_2572, pnpD.
* 5-Hydroxykynurenamine <=> 4,6-Dihydroxyquinoline. 5-Hydroxykynurenamine + H2O + Oxygen <=> 4,6-Dihydroxyquinoline + Ammonia + Hydrogen peroxide + H2O (R04908, EC 1.4.3.4). Catalysed by monoamine oxidase: PSF113_5508.
* L-Selenocysteine <=> L-Selenocystathionine. O-Phosphorylhomoserine + L-Selenocysteine <=> L-Selenocystathionine + Orthophosphate (R04944, EC 2.5.1.48). Catalysed by cystathionine gamma-synthase: metZ.
* L-Selenocystathionine <=> Selenohomocysteine. L-Selenocystathionine + H2O <=> Selenohomocysteine + Ammonia + Pyruvate (R04941, EC 4.4.1.13). Catalysed by cysteine-S-conjugate beta-lyase: PSF113_2926.
* Selenohomocysteine <=> L-Selenomethionine. Selenohomocysteine + 5-Methyltetrahydropteroyltri-L-glutamate <=> L-Selenomethionine + Tetrahydropteroyltri-L-glutamate (R09365, EC 2.1.1.13, 2.1.1.14). Catalysed by 5-methyltetrahydrofolate--homocysteine methyltransferase: metH; 5-methyltetrahydropteroyltriglutamate--homocysteine methyltransferase: PSF113_4675.
* L-Selenomethionine <=> Selenomethionyl-tRNA(Met). ATP + L-Selenomethionine + tRNA(Met) <=> AMP + Diphosphate + Selenomethionyl-tRNA(Met) (R04773, EC 6.1.1.10). Catalysed by methionyl-tRNA synthetase: PSF113_4553.
* L-Selenocysteine <=> L-Selenocystathionine. O-Succinyl-L-homoserine + L-Selenocysteine <=> L-Selenocystathionine + Succinate (R04946, EC 2.5.1.48). Catalysed by cystathionine gamma-synthase: metZ.
* Guanosine 3'-phosphate <=> Guanosine. Guanosine 3'-phosphate + H2O <=> Guanosine + Orthophosphate (R02148, EC 3.1.3.6). Catalysed by 5'/3'-nucleotidase: surE.
* Ethanol <=> Acetaldehyde. Ethanol + 2 Ferricytochrome c <=> 2 Ferrocytochrome c + Acetaldehyde + 2 H+ (R05198, EC 1.1.2.8). Catalysed by alcohol dehydrogenase (cytochrome c): PSF113_2976, PSF113_2981.
* trans-3-Chloroacrylic acid <=> trans-3-Chloroallyl aldehyde. trans-3-Chloroallyl aldehyde + H2O <=> trans-3-Chloroacrylic acid + 2 H+ (R05237, EC 1.2.1.3). Catalysed by aldehyde dehydrogenase (NAD+): PSF113_2092, PSF113_2231, PSF113_2572, pnpD.
* trans-3-Chloroallyl aldehyde <=> trans-3-Chloro-2-propene-1-ol. trans-3-Chloro-2-propene-1-ol + NAD+ <=> trans-3-Chloroallyl aldehyde + NADH + H+ (R05233, EC 1.1.1.1). Catalysed by S-(hydroxymethyl)glutathione dehydrogenase / alcohol dehydrogenase: PSF113_1157, adhC; alcohol dehydrogenase, propanol-preferring: PSF113_2064, PSF113_3106; alcohol dehydrogenase: PSF113_1372.
* cis-3-Chloroacrylic acid <=> cis-3-Chloroallyl aldehyde. cis-3-Chloroallyl aldehyde + H2O <=> cis-3-Chloroacrylic acid + 2 H+ (R05238, EC 1.2.1.3). Catalysed by aldehyde dehydrogenase (NAD+): PSF113_2092, PSF113_2231, PSF113_2572, pnpD.
* cis-3-Chloroallyl aldehyde <=> cis-3-Chloro-2-propene-1-ol. cis-3-Chloro-2-propene-1-ol + NAD+ <=> cis-3-Chloroallyl aldehyde + NADH + H+ (R05234, EC 1.1.1.1). Catalysed by S-(hydroxymethyl)glutathione dehydrogenase / alcohol dehydrogenase: PSF113_1157, adhC; alcohol dehydrogenase, propanol-preferring: PSF113_2064, PSF113_3106; alcohol dehydrogenase: PSF113_1372.
* Chloroacetic acid <=> Chloroacetaldehyde. Chloroacetaldehyde + NAD+ + H2O <=> Chloroacetic acid + NADH + H+ (R05286, EC 1.2.1.3). Catalysed by aldehyde dehydrogenase (NAD+): PSF113_2092, PSF113_2231, PSF113_2572, pnpD.
* Chloroacetaldehyde <=> 2-Chloroethanol. 2-Chloroethanol + 2 Ferricytochrome c <=> Chloroacetaldehyde + 2 Ferrocytochrome c + 2 H+ (R05285, EC 1.1.2.8). Catalysed by alcohol dehydrogenase (cytochrome c): PSF113_2976, PSF113_2981.
* Chloroacetic acid <=> Glycolate. Chloroacetic acid + H2O <=> Glycolate + Hydrochloric acid (R05287, EC 3.8.1.2). Catalysed by 2-haloacid dehalogenase: PSF113_2236, PSF113_2745.
* 2-Chloromaleylacetate <=> 2-Maleylacetate. 2-Chloromaleylacetate + NADH <=> 2-Maleylacetate + NAD+ + Cl- (R05355, EC 1.3.1.32). Catalysed by maleylacetate reductase: pnpD2, pnpF.
* D-Galactarate <=> 5-Dehydro-4-deoxy-D-glucarate. D-Galactarate <=> 5-Dehydro-4-deoxy-D-glucarate + H2O (R05608, EC 4.2.1.42). Catalysed by galactarate dehydratase: PSF113_0914; L-talarate/galactarate dehydratase: PSF113_5900.
* Cobalt-precorrin 3 <=> Cobalt-precorrin 4. Cobalt-precorrin 3 + S-Adenosyl-L-methionine <=> Cobalt-precorrin 4 + S-Adenosyl-L-homocysteine (R05809, EC 2.1.1.131). Catalysed by cobalt-precorrin 5A hydrolase / cobalt-factor III methyltransferase / precorrin-3B C17-methyltransferase: PSF113_0643.
* L-Allothreonine <=> Glycine. L-Allothreonine <=> Glycine + Acetaldehyde (R06171, EC 4.1.2.48). Catalysed by threonine aldolase: PSF113_4481, ltaA.
* (R,R)-Tartaric acid <=> 2-Hydroxy-3-oxosuccinate. (R,R)-Tartaric acid + NAD+ <=> 2-Hydroxy-3-oxosuccinate + NADH + H+ (R06180, EC 1.1.1.93). Catalysed by tartrate dehydrogenase/decarboxylase / D-malate dehydrogenase: PSF113_2247.
* 2-Fluorobenzoate <=> 2-Fluorocyclohexadiene-cis,cis-1,2-diol-1-carboxylate. 2-Fluorobenzoate + NADH + H+ + Oxygen <=> 2-Fluorocyclohexadiene-cis,cis-1,2-diol-1-carboxylate + NAD+ (R08100, EC 1.14.12.10). Catalysed by benzoate/toluate 1,2-dioxygenase subunit alpha: benA; benzoate/toluate 1,2-dioxygenase subunit beta: benB; benzoate/toluate 1,2-dioxygenase reductase component: benC.
* 3-Fluorobenzoate <=> 5-Fluorocyclohexadiene-cis,cis-1,2-diol-1-carboxylate. 3-Fluorobenzoate + NADH + H+ + Oxygen <=> 5-Fluorocyclohexadiene-cis,cis-1,2-diol-1-carboxylate + NAD+ (R08109, EC 1.14.12.10). Catalysed by benzoate/toluate 1,2-dioxygenase subunit alpha: benA; benzoate/toluate 1,2-dioxygenase subunit beta: benB; benzoate/toluate 1,2-dioxygenase reductase component: benC.
* 5-Fluorocyclohexadiene-cis,cis-1,2-diol-1-carboxylate <=> 4-Fluorocatechol. 5-Fluorocyclohexadiene-cis,cis-1,2-diol-1-carboxylate + NAD+ <=> 4-Fluorocatechol + NADH + CO2 + H+ (R08112, EC 1.3.1.25). Catalysed by dihydroxycyclohexadiene carboxylate dehydrogenase: benD.
* 4-Fluorocatechol <=> 3-Fluoro-cis,cis-muconate. 4-Fluorocatechol + Oxygen <=> 3-Fluoro-cis,cis-muconate (R08115, EC 1.13.11.1). Catalysed by catechol 1,2-dioxygenase: PSF113_2899.
* 3-Fluoro-cis,cis-muconate <=> 4-Fluoromuconolactone (R08116, EC 5.5.1.1). Catalysed by muconate cycloisomerase: PSF113_2901.
* 4-Fluorobenzoate <=> 4-Fluorocyclohexadiene-cis,cis-1,2-diol-1-carboxylate. 4-Fluorobenzoate + NADH + H+ + Oxygen <=> 4-Fluorocyclohexadiene-cis,cis-1,2-diol-1-carboxylate + NAD+ (R08110, EC 1.14.12.10). Catalysed by benzoate/toluate 1,2-dioxygenase subunit alpha: benA; benzoate/toluate 1,2-dioxygenase subunit beta: benB; benzoate/toluate 1,2-dioxygenase reductase component: benC.
* 4-Fluorocyclohexadiene-cis,cis-1,2-diol-1-carboxylate <=> 4-Fluorocatechol. 4-Fluorocyclohexadiene-cis,cis-1,2-diol-1-carboxylate + NAD+ <=> 4-Fluorocatechol + NADH + CO2 + H+ (R08113, EC 1.3.1.25). Catalysed by dihydroxycyclohexadiene carboxylate dehydrogenase: benD.
* FADH2 <=> FAD. FADH2 + NAD+ <=> FAD + NADH + H+ (R09748, EC 1.5.1.36). Catalysed by 4-hydroxyphenylacetate 3-hydroxylase, reductase component: PSF113_2542.
* Reduced riboflavin <=> Riboflavin. Reduced riboflavin + NAD+ <=> Riboflavin + NADH + H+ (R09750, EC 1.5.1.36). Catalysed by 4-hydroxyphenylacetate 3-hydroxylase, reductase component: PSF113_2542.
* 1D-chiro-Inositol <=> 1-Keto-D-chiro-inositol. 1D-chiro-Inositol + NAD+ <=> 1-Keto-D-chiro-inositol + NADH + H+ (R09951, EC 1.1.1.369). Catalysed by myo-inositol 2-dehydrogenase / D-chiro-inositol 1-dehydrogenase: PSF113_2037, PSF113_2378.
* 1-Keto-D-chiro-inositol <=> 2,4,6/3,5-Pentahydroxycyclohexanone (R09952, EC 5.3.99.11). Catalysed by 2-keto-myo-inositol isomerase: iolI (PSF113_2376).
* Linamarin <=> Acetone cyanohydrin. Linamarin + H2O <=> Acetone cyanohydrin + beta-D-Glucose (R10040, EC 3.2.1.21). Catalysed by beta-glucosidase: PSF113_1364, PSF113_4687.
* 2-Dehydro-3-deoxy-L-fuconate <=> 2,4-Diketo-3-deoxy-L-fuconate. 2-Dehydro-3-deoxy-L-fuconate + NAD+ <=> 2,4-Diketo-3-deoxy-L-fuconate + NADH + H+ (R10690, EC 1.1.1.434). Catalysed by 2-dehydro-3-deoxy-L-fuconate 4-dehydrogenase: PSF113_2475.
* Propan-2-ol <=> Acetone. Propan-2-ol + NAD+ <=> Acetone + NADH + H+ (R10703, EC 1.1.1.-). Catalysed by alcohol dehydrogenase: PSF113_3310.
* L-Allothreonine <=> L-2-Amino-3-oxobutanoic acid. L-Allothreonine + NADP+ <=> L-2-Amino-3-oxobutanoic acid + NADPH + H+ (R10851, EC 1.1.1.381). Catalysed by 3-hydroxy acid dehydrogenase / malonic semialdehyde reductase: PSF113_0598.
* (S)-2-Aminobutanoate <=> 2-Oxobutanoate. (S)-2-Aminobutanoate + 2-Oxoglutarate <=> 2-Oxobutanoate + L-Glutamate (R10991, EC 2.6.1.42). Catalysed by branched-chain amino acid aminotransferase: PSF113_2342.
* (S)-2-Aminobutanoate <=> gamma-L-Glutamyl-L-2-aminobutyrate. ATP + L-Glutamate + (S)-2-Aminobutanoate <=> ADP + Orthophosphate + gamma-L-Glutamyl-L-2-aminobutyrate (R10993, EC 6.3.2.2). Catalysed by glutamate---cysteine ligase: gshA.
* gamma-L-Glutamyl-L-2-aminobutyrate <=> Ophthalmate. ATP + gamma-L-Glutamyl-L-2-aminobutyrate + Glycine <=> ADP + Orthophosphate + Ophthalmate (R10994, EC 6.3.2.3). Catalysed by glutathione synthase: gshB.
* H. pylori KDO2-lipid IVA <=> Stearoyl-KDO2-lipid IVA. Octadecanoyl-[acyl-carrier protein] + H. pylori KDO2-lipid IVA <=> Stearoyl-KDO2-lipid IVA + Acyl-carrier protein (R12193, EC 2.3.1.-). Catalysed by Kdo2-lipid IVA lauroyltransferase/acyltransferase: htrB.
* Acyl-[acyl-carrier protein] <=> Acyl phosphate. Acyl-[acyl-carrier protein] + Orthophosphate <=> Acyl phosphate + Acyl-carrier protein (R12240, EC 2.3.1.274). Catalysed by phosphate acyltransferase: plsX (PSF113_4149).
* Daidzin <=> Daidzein. Daidzin + H2O <=> Daidzein + beta-D-Glucose (R13051, EC 3.2.1.21). Catalysed by beta-glucosidase: PSF113_1364, PSF113_4687.
* Acyl-[acyl-carrier protein] + Malonyl-[acyl-carrier protein] <=> 3-Oxoacyl-[acyl-carrier protein] + CO2 + Acyl-carrier protein (R02768, EC 2.3.1.179, 2.3.1.41). Catalysed by 3-oxoacyl-[acyl-carrier-protein] synthase I: PSF113_0461, PSF113_2888, kasI; 3-oxoacyl-[acyl-carrier-protein] synthase II: PSF113_0458, PSF113_2733, PSF113_4145.

[Other genes on the map]
* ccoN1 (PSF113_4003): CcoN1 [K00404; EC 7.1.1.9]
* ccoN1.1 (PSF113_4007): CcoN1 [K00404; EC 7.1.1.9]
* ccoO2 (PSF113_4004): CcoO2 [K00405]
* ccoO1 (PSF113_4008): CcoO1 [K00405]
* ccoP (PSF113_4006): CcoP [K00406]
* ccoP2 (PSF113_4010): CcoP [K00406]
* ccoQ (PSF113_4005): CcoQ [K00407]
* ccoQ2 (PSF113_4009): CcoQ [K00407]
* PSF113_3097: cyd operon protein [K00424; EC 7.1.1.7]
* PSF113_0180: Fatty acid desaturase, Delta-9 fatty acid desaturase [K00507; EC 1.14.19.1]
* atpB (PSF113_5914): AtpB [K02108]
* atpF (PSF113_5912): AtpF [K02109]
* atpE (PSF113_5913): AtpE [K02110]
* atpA (PSF113_5910): AtpA [K02111; EC 7.1.2.2, 7.2.2.1]
* atpD (PSF113_5908): AtpD [K02112; EC 7.1.2.2, 7.2.2.1]
* atpH (PSF113_5911): AtpH [K02113]
* atpC (PSF113_5907): AtpC [K02114]
* atpG (PSF113_5909): AtpG [K02115]
* ctaG (PSF113_0088): CtaG [K02258]
* coxA (PSF113_0089): CoxA [K02274; EC 7.1.1.9]
* coxB (PSF113_0090): CoxB [K02275; EC 7.1.1.9]
* coIII (PSF113_0087): CoIII [K02276; EC 7.1.1.9]
* nirP (PSF113_3757): NirP [K02277; EC 7.1.1.9]
* PSF113_4833: Cytochrome O ubiquinol oxidase subunit III [K02299]
* PSF113_4832: Cytochrome O ubiquinol oxidase subunit IV [K02300]
* PSF113_0505: Lipopolysaccharide heptosyltransferase I [K02841; EC 2.4.99.23]
* PSF113_0504: ADP-heptose-lipooligosaccharide heptosyltransferase II [K02843; EC 2.4.99.24]
* PSF113_0506: UDP-glucose:(heptosyl) LPS alpha1,3-glucosyltransferase WaaG [K02844; EC 2.4.1.-]
* waaP (PSF113_0507): WaaP [K02848; EC 2.7.1.235]
* ftsI (PSF113_4789): FtsI [K03587; EC 3.4.16.4]
* mtgA (PSF113_5554): MtgA [K03814; EC 2.4.99.28]
* PSF113_2802: putative vanillate O-demethylase oxygenase subunit oxidoreductase protein [K03862; EC 1.14.13.82]
* PSF113_2801: Flavodoxin reductases (ferredoxin-NADPH reductases) family 1, Vanillate O-demethylase oxidoreductase [K03863]
* PSF113_3816: fad-dependent pyridine nucleotide-disulfide oxidoreductase [K03885; EC 1.6.5.9]
* ndh (PSF113_5016): Ndh [K03885; EC 1.6.5.9]
* PSF113_4976: Multimodular transpeptidase-transglycosylase [K05365; EC 2.4.99.28, 3.4.16.4]
* PSF113_0422: penicillin-binding protein 1a [K05366; EC 2.4.99.28, 3.4.16.4]
* pbp-2 (PSF113_5158): Pbp-2 [K05515; EC 3.4.16.4]
* dacC (PSF113_5154): DacC [K07258; EC 3.4.16.4]
* PSF113_4037: d-alanyl-d-alanine carboxypeptidase d-alanyl-d-alanine-endopeptidase [K07259; EC 3.4.16.4, 3.4.21.-]
* PSF113_1329: methyl-accepting chemotaxis protein [K08738]
* PSF113_3415: methyl-accepting chemotaxis protein [K08738]
* PSF113_3428: Cytochrome c, class I [K08738]
* nirM (PSF113_3753): NirM [K08738]
* pvdA (PSF113_1860): PvdA [K10531; EC 1.14.13.195, 1.14.13.196]
* PSF113_1282: N-acylglucosamine 2-epimerase [K18479; EC 5.3.1.31]
* pchP (PSF113_5575): PchP [K21830; EC 3.1.3.75]
* PSF113_3772: lipid carrier protein [K24843]
* PSF113_0254: Fumarylacetoacetate hydrolase family protein [K29029; EC 5.3.2.2]

[Modules complete in this genome]
* Valine/isoleucine biosynthesis, pyruvate => valine / 2-oxobutanoate => isoleucine (M00019)
* Serine biosynthesis, glycerate-3P => serine (M00020)
* Cysteine biosynthesis, serine => cysteine (M00021)
* Shikimate pathway, phosphoenolpyruvate + erythrose-4P => chorismate (M00022)
* Tryptophan biosynthesis, chorismate => tryptophan (M00023)
* Phenylalanine biosynthesis, chorismate => phenylpyruvate => phenylalanine (M00024)
* Riboflavin biosynthesis, plants and bacteria, GTP => riboflavin/FMN/FAD (M00125)
* Tetrahydrofolate biosynthesis, GTP => THF (M00126)
* Histidine biosynthesis, PRPP => histidine (M00026)
* Ornithine biosynthesis, glutamate => ornithine (M00028)
* Pyrimidine degradation, uracil => beta-alanine, thymine => 3-aminoisobutanoate (M00046)
* De novo purine biosynthesis, PRPP + glutamine => IMP (M00048)
* Adenine ribonucleotide biosynthesis, IMP => ADP,ATP (M00049)
* Guanine ribonucleotide biosynthesis, IMP => GDP,GTP (M00050)
* Pyrimidine ribonucleotide biosynthesis, UMP => UDP/UTP,CDP/CTP (M00052)
* Cytochrome c oxidase, cbb3-type (M00156)
* Deoxyribonucleotide biosynthesis, ADP/GDP/CDP/UDP => dATP/dGTP/dCTP/dUTP (M00053)
* Leucine degradation, leucine => acetoacetate + acetyl-CoA (M00036)
* Tyrosine biosynthesis, chorismate => arogenate => tyrosine (M00040)
* beta-Oxidation, acyl-CoA synthesis (M00086)
* CMP-KDO biosynthesis, ribulose-5P => CMP-KDO (M00063)
* Cytochrome bd ubiquinol oxidase (M00153)
* Tyrosine degradation, tyrosine => homogentisate (M00044)
* Histidine degradation, histidine => N-formiminoglutamate => glutamate (M00045)
* NADH:quinone oxidoreductase, prokaryotes (M00144)
* Succinate dehydrogenase, prokaryotes (M00149)
* Citrate cycle, first carbon oxidation, oxaloacetate => 2-oxoglutarate (M00010)
* Citrate cycle, second carbon oxidation, 2-oxoglutarate => oxaloacetate (M00011)
* Glycolysis, core module involving three-carbon compounds (M00002)
* Gluconeogenesis, oxaloacetate => fructose-6P (M00003)
* Pentose phosphate pathway (Pentose phosphate cycle) (M00004)
* PRPP biosynthesis, ribose-5P => PRPP (M00005)
* Pentose phosphate pathway, oxidative phase, glucose-6P => ribulose-5P (M00006)
* NAD biosynthesis, aspartate => quinolinate => NAD (M00115)
* Ubiquinone biosynthesis, prokaryotes, chorismate (+ polyprenyl-PP) => ubiquinol (M00117)
* Glutathione biosynthesis, glutamate => glutathione (M00118)
* Pantothenate biosynthesis, valine/L-aspartate => pantothenate (M00119)
* Pentose phosphate pathway, non-oxidative phase, fructose-6P => ribose-5P (M00007)
* Entner-Doudoroff pathway, glucose-6P => glyceraldehyde-3P + pyruvate (M00008)
* Citrate cycle (TCA cycle, Krebs cycle) (M00009)
* Proline biosynthesis, glutamate => proline (M00015)
* Lysine biosynthesis, succinyl-DAP pathway, aspartate => lysine (M00016)
* Methionine biosynthesis, aspartate => homoserine => methionine (M00017)
* Threonine biosynthesis, aspartate => homoserine => threonine (M00018)
* Heme biosynthesis, plants and bacteria, glutamate => heme (M00121)
* Cobalamin biosynthesis, cobyrinate a,c-diamide => cobalamin (M00122)
* Biotin biosynthesis, pimeloyl-ACP/CoA => biotin (M00123)
* Pyridoxal phosphate biosynthesis, erythrose-4P => pyridoxal-P (M00124)
* Assimilatory sulfate reduction, sulfate => H2S (M00176)
* Denitrification, nitrate => nitrogen (M00529)
* Homoprotocatechuate degradation, homoprotocatechuate => 2-oxohept-3-enedioate (M00533)
* Cytochrome c oxidase, prokaryotes (M00155)
* UDP-Glc biosynthesis, Glc => UDP-Glc (M00549)
* Galactonate degradation, De Ley-Doudoroff pathway, galactonate => glycerate-3P (M00552)
* Betaine biosynthesis, choline => betaine (M00555)
* Glycine cleavage system (M00621)
* Cytochrome o ubiquinol oxidase (M00417)
* Assimilatory nitrate reduction, nitrate => ammonia (M00531)
* Dissimilatory nitrate reduction, nitrate => ammonia (M00530)
* Benzoate degradation, benzoate => catechol / methylbenzoate => methylcatechol (M00551)
* Catechol ortho-cleavage, catechol => 3-oxoadipate (M00568)
* Isoleucine biosynthesis, threonine => 2-oxobutanoate => isoleucine (M00570)
* Pimeloyl-ACP biosynthesis, BioC-BioH pathway, malonyl-ACP => pimeloyl-ACP (M00572)
* F-type ATPase, prokaryotes and chloroplasts (M00157)
* Leucine biosynthesis, 2-oxoisovalerate => 2-oxoisocaproate (M00432)
* Fatty acid biosynthesis, initiation (M00082)
* Fatty acid biosynthesis, elongation (M00083)
* Pyruvate oxidation, pyruvate => acetyl-CoA (M00307)
* beta-Oxidation (M00087)
* Phosphatidylethanolamine (PE) biosynthesis, PA => PS => PE (M00093)
* Arginine biosynthesis, ornithine => arginine (M00844)
* Siroheme biosynthesis, glutamyl-tRNA => siroheme (M00846)
* dTDP-L-Rha biosynthesis, Glc-1P => dTDP-L-Rha (M00793)
* Arginine succinyltransferase pathway, arginine => glutamate (M00879)
* Lipoic acid biosynthesis, plants and bacteria, octanoyl-ACP => dihydrolipoyl-E2/H (M00881)
* Molybdenum cofactor biosynthesis, GTP => molybdenum cofactor (M00880)
* Pyrimidine deoxyribonucleotide biosynthesis, UDP => dTTP (M00938)
* Betaine degradation, bacteria, betaine => pyruvate (M00975)
* D-Arginine racemization, D-arginine => L-arginine (M00947)
* Hydroxyproline degradation, trans-4-hydroxy-L-proline => 2-oxoglutarate (M00948)
* Proline degradation, proline => glutamate (M00970)
* Lysine degradation, bacteria, L-lysine => glutarate => succinate/acetyl-CoA (M00957)
* Guanine ribonucleotide degradation, GMP => Urate (M00959)
* UDP-GlcNAc biosynthesis, prokaryotes, Fru-6P => UDP-GlcNAc (M00909)
* Adenine ribonucleotide degradation, AMP => Urate (M00958)
* Ectoine degradation, ectoine => aspartate (M00919)
* Ubiquinone biosynthesis, O2-independent, prokaryotes, chorismate (+ polyprenyl-PP) => ubiquinol (M00989)
* UDP-MurNAc biosynthesis, Fru-6P => UDP-MurNAc (M00995)
* PreQ1 biosynthesis, GTP => 7-Aminomethyl-7-deazaguanine (M00988)
* UDP-GlcA/GalA biosynthesis, UDP-Glc => UDP-GlcA => UDP-GalA (M00999)
* GDP-D-Rha4N biosynthesis, Fru-6P => GDP-D-Rha4N (M01006)
* UDP-ManNAcA biosynthesis, UDP-GlcNAc => UDP-ManNAcA (M01014)
* UDP-MurNAc biosynthesis, anhMurNAc => UDP-MurNAc (M00996)
* Methylcitrate cycle (M00982)
* GDP-Man biosynthesis, Fru-6P => GDP-Man (M01000)
* GDP-D-Rha biosynthesis, GDP-Man => GDP-D-Rha (M01018)

[Related pathways]
* Glycolysis / Gluconeogenesis; Citrate cycle (TCA cycle); Pentose phosphate pathway; Pentose and glucuronate interconversions; Fructose and mannose metabolism; Galactose metabolism; Ascorbate and aldarate metabolism; Fatty acid biosynthesis; Fatty acid degradation; Ubiquinone and other terpenoid-quinone biosynthesis; Oxidative phosphorylation; Arginine biosynthesis; Purine metabolism; Pyrimidine metabolism; Alanine, aspartate and glutamate metabolism; Glycine, serine and threonine metabolism; Monobactam biosynthesis; Cysteine and methionine metabolism; Valine, leucine and isoleucine degradation; Valine, leucine and isoleucine biosynthesis; Lysine biosynthesis; Lysine degradation; Arginine and proline metabolism; Carbapenem biosynthesis; Prodigiosin biosynthesis; Histidine metabolism; Tyrosine metabolism; Phenylalanine metabolism; Chlorocyclohexane and chlorobenzene degradation; Benzoate degradation; Fluorobenzoate degradation; Tryptophan metabolism; Phenylalanine, tyrosine and tryptophan biosynthesis; Novobiocin biosynthesis; beta-Alanine metabolism; Taurine and hypotaurine metabolism; Selenocompound metabolism; Cyanoamino acid metabolism; D-Amino acid metabolism; Glutathione metabolism; Starch and sucrose metabolism; Amino sugar and nucleotide sugar metabolism; Streptomycin biosynthesis; Polyketide sugar unit biosynthesis; Acarbose and validamycin biosynthesis; Lipopolysaccharide biosynthesis; O-Antigen nucleotide sugar biosynthesis; Exopolysaccharide biosynthesis; Peptidoglycan biosynthesis; Teichoic acid biosynthesis; Glycerolipid metabolism; Inositol phosphate metabolism; Glycerophospholipid metabolism; Ether lipid metabolism; alpha-Linolenic acid metabolism; Pyruvate metabolism; Xylene degradation; Toluene degradation; Chloroalkane and chloroalkene degradation; Naphthalene degradation; Aminobenzoate degradation; Glyoxylate and dicarboxylate metabolism; Nitrotoluene degradation; Propanoate metabolism; Styrene degradation; Butanoate metabolism; C5-Branched dibasic acid metabolism; One carbon pool by folate; Methane metabolism; Thiamine metabolism; Riboflavin metabolism; Vitamin B6 metabolism; Nicotinate and nicotinamide metabolism; Pantothenate and CoA biosynthesis; Biotin metabolism; Lipoic acid metabolism; Folate biosynthesis; Atrazine degradation; Porphyrin metabolism; Terpenoid backbone biosynthesis; Pinene, camphor and geraniol degradation; Nitrogen metabolism; Sulfur metabolism; Caprolactam degradation; Degradation of flavonoids; Steroid degradation; Biosynthesis of various alkaloids; Biosynthesis of various plant secondary metabolites; Biosynthesis of unsaturated fatty acids; Biosynthesis of siderophore group nonribosomal peptides; Biosynthesis of vancomycin group antibiotics
